SRR9205979.asm1 (Gibbons-Lab/2021_microbiome_course_data): Methylglyoxal Metabolism
Organism: an organism or community that the file does not name
5 reactions and 7 genes.
The model file names no subsystems; reactions are grouped by the subsystem or pathway that their identifiers have in BiGG, VMH, KEGG or MetaCyc, so a group may be only a fragment of its pathway.

1. Hydroxyacylglutathione hydrolase (GLYOX), EC 3.1.2.6
   H2O + (R)-S-Lactoylglutathione -> Reduced glutathione + H+ + D-Lactate  (cytosol)
   Genes: k141_41_239
   Rhea 25245, 25246; KEGG R01736; MetaNetX MNXR100353

2. Methylglyoxal synthase (MGSA), EC 4.2.3.3
   Dihydroxyacetone phosphate -> Methylglyoxal + Phosphate  (cytosol)
   Genes: k141_55_39 (can also be spontaneous)
   Rhea 17937, 17938; KEGG R01016; MetaNetX MNXR101551

3. Aldose reductase (methylglyoxal) (ALR2), EC 1.1.1.-
   H+ + Methylglyoxal + NADPH -> Acetol cytosol + NADP+  (cytosol)
   Genes: k141_41_117 or k141_41_238 or k141_43_143 or k141_55_139
   Rhea 27986, 27987; KEGG R02528; MetaNetX MNXR95788

4. D-Lactaldehyde:NAD+ 1-oxidoreductase (LALDO2x), EC 1.1.1.78, 1.1.1.79
   H+ + Methylglyoxal + NADH -> D-Lactaldehyde + NAD+  (cytosol)
   Genes: k141_43_143 or k141_55_139
   Rhea 24528, 24529; KEGG R02527; MetaNetX MNXR101008

5. Lacaldehyde reductase (R-propane-1,2-diol forming) (LCARR), EC 1.1.1.77
   H+ + D-Lactaldehyde + NADH <-> (R)-Propane-1,2-diol + NAD+  (cytosol)
   Genes: k141_43_143 or k141_43_27 or k141_55_139
   Rhea 23872, 23873; KEGG R03080; MetaNetX MNXR95713

Genes: k141_41_117, k141_41_238, k141_43_143, k141_55_139, k141_41_239, k141_43_27, k141_55_39